One subsystem of StreptococcusEquinus.mdl (vicru93/Community-scale-metabolic-modelling-in-AD), a genome-scale metabolic model of an organism or community that the file does not name: 18 reactions and 22 genes.
The model file names no subsystems; reactions are grouped by the subsystem or pathway that their identifiers have in BiGG, VMH, KEGG or MetaCyc, so a group may be only a fragment of its pathway.

1. 2-amino-4-hydroxy-6-(D-erythro-1,2,3-trihydroxypropyl)-7,8-dihydropteridine glycolaldehyde-lyase, EC 4.1.2.25
   Dihydroneopterin <-> Glycolaldehyde + 6-hydroxymethyl dihydropterin  (cytosol)
   Genes: REF_streptococcus_equinus_RAST.CDS.1600_mRNA and REF_streptococcus_equinus_RAST.CDS.1600

2. ATP:2-amino-4-hydroxy-6-hydroxymethyl-7,8-dihydropteridine 6'-pyrophosphotransferase, EC 2.7.6.3
   ATP + 6-hydroxymethyl dihydropterin -> AMP + H+ + 2-Amino-4-hydroxy-6-hydroxymethyl-7-8-dihydropteridinediphosphate  (cytosol)
   Genes: REF_streptococcus_equinus_RAST.CDS.1601 and REF_streptococcus_equinus_RAST.CDS.1601_mRNA

3. 2-amino-4-hydroxy-6-hydroxymethyl-7,8-dihydropteridine-diphosphate:4-aminobenzoate 2-amino-4-hydroxydihydropteridine-6-methenyltransferase, EC 2.5.1.15
   ABEE + 2-Amino-4-hydroxy-6-hydroxymethyl-7-8-dihydropteridinediphosphate -> PPi + H+ + Dihydropteroate  (cytosol)
   Genes: (REF_streptococcus_equinus_RAST.CDS.1599_mRNA and REF_streptococcus_equinus_RAST.CDS.1599) or (REF_streptococcus_equinus_RAST.CDS.1601 and REF_streptococcus_equinus_RAST.CDS.1601_mRNA)

4. 2-amino-4-hydroxy-6-hydroxymethyl-7,8-dihydropteridine:4-aminobenzoate 2-amino-4-hydroxydihydropteridine-6-methenyltransferase, EC 2.5.1.15
   ABEE + 6-hydroxymethyl dihydropterin <-> H2O + Dihydropteroate  (cytosol)
   Genes: (REF_streptococcus_equinus_RAST.CDS.1599_mRNA and REF_streptococcus_equinus_RAST.CDS.1599) or (REF_streptococcus_equinus_RAST.CDS.1601 and REF_streptococcus_equinus_RAST.CDS.1601_mRNA)

5. 7,8-dihydropteroate:L-glutamate ligase (ADP-forming), EC 6.3.2.17, 6.3.2.12
   ATP + L-Glutamate + Dihydropteroate -> ADP + Phosphate + H+ + Dihydrofolate  (cytosol)
   Genes: REF_streptococcus_equinus_RAST.CDS.1597 and REF_streptococcus_equinus_RAST.CDS.1492

6. 5,6,7,8-tetrahydrobiopterin:NAD+ oxidoreductase, EC 1.5.1.34, 1.6.99.7
   NADH + H+ + Dihydrobiopterin <-> NAD + Tetrahydrobiopterin  (cytosol)
   Genes: REF_streptococcus_equinus_RAST.CDS.1261 and REF_streptococcus_equinus_RAST.CDS.592

7. 5,6,7,8-tetrahydrobiopterin:NADP+ oxidoreductase, EC 1.5.1.34
   NADPH + H+ + Dihydrobiopterin <-> NADP + Tetrahydrobiopterin  (cytosol)
   Genes: REF_streptococcus_equinus_RAST.CDS.1261 and REF_streptococcus_equinus_RAST.CDS.592

8. chorismate:L-glutamine aminotransferase, EC 2.6.1.85
   L-Glutamine + Chorismate <-> L-Glutamate + ADC  (cytosol)
   Genes: REF_streptococcus_equinus_RAST.CDS.1595 and REF_streptococcus_equinus_RAST.CDS.347

9. Tetrahydrofolate:L-glutamate gamma-ligase (ADP-forming), EC 6.3.2.17
   ATP + L-Glutamate + Tetrahydrofolate -> ADP + Phosphate + H+ + THF-L-glutamate  (cytosol)
   Genes: REF_streptococcus_equinus_RAST.CDS.1597 and REF_streptococcus_equinus_RAST.CDS.1492

10. 4-amino-4-deoxychorismate pyruvate-lyase, EC 4.1.3.38
   ADC -> Pyruvate + H+ + ABEE  (cytosol)
   Genes: REF_streptococcus_equinus_RAST.CDS.1595

11. GTP 8,9-hydrolase, EC 3.5.4.16
   H2O + GTP -> Formamidopyrimidine nucleoside triphosphate  (cytosol)
   Genes: REF_streptococcus_equinus_RAST.CDS.1598

12. formamidopyrimidine nucleoside triphosphate amidohydrolase, EC 3.5.4.16
   H2O + Formamidopyrimidine nucleoside triphosphate <-> Formate + H+ + 2,5-Diaminopyrimidine nucleoside triphosphate  (cytosol)
   Genes: REF_streptococcus_equinus_RAST.CDS.1598

13. 2,5-Diaminopyrimidine nucleoside triphosphate mutase, EC 3.5.4.16
   2,5-Diaminopyrimidine nucleoside triphosphate <-> 2,5-Diamino-6-(5'-triphosphoryl-3',4'-trihydroxy-2'-oxopentyl)- amino-4-oxopyrimidine  (cytosol)
   Genes: REF_streptococcus_equinus_RAST.CDS.1598

14. 2-Amino-4-hydroxy-6-(erythro-1,2,3-trihydroxypropyl) dihydropteridine triphosphate hydrolase, EC 3.5.4.16
   2,5-Diamino-6-(5'-triphosphoryl-3',4'-trihydroxy-2'-oxopentyl)- amino-4-oxopyrimidine -> H2O + 7,8-Dihydroneopterin 3'-triphosphate  (cytosol)
   Genes: REF_streptococcus_equinus_RAST.CDS.1598 or REF_streptococcus_equinus_RAST.CDS.527

15. 7,8-dihydroneopterin 3'-triphosphate acetaldehyde-lyase (6-carboxy-5,6,7,8-tetrahydropterin and triphosphate-forming), EC 4.1.2.50
   H2O + 7,8-Dihydroneopterin 3'-triphosphate <-> H+ + Acetaldehyde + Triphosphate + 2-amino-4-oxo-3,4,5,6,7,8-hexahydropteridine-6-carboxylate  (cytosol)
   Genes: REF_streptococcus_equinus_RAST.CDS.1545_mRNA and REF_streptococcus_equinus_RAST.CDS.1545

16. 6-carboxy-5,6,7,8-tetrahydropterin ammonia-lyase, EC 4.3.99.3
   H+ + 2-amino-4-oxo-3,4,5,6,7,8-hexahydropteridine-6-carboxylate -> NH3 + 2-amino-4-oxo-4,7-dihydro-3H-pyrrolo[2,3-d]pyrimidine-5-carboxylate  (cytosol)
   Genes: REF_streptococcus_equinus_RAST.CDS.1546 and REF_streptococcus_equinus_RAST.CDS.1546_mRNA

17. 7-carboxy-7-carbaguanine:ammonia ligase (ADP-forming), EC 6.3.4.20
   ATP + NH3 + 2-amino-4-oxo-4,7-dihydro-3H-pyrrolo[2,3-d]pyrimidine-5-carboxylate -> H2O + ADP + Phosphate + H+ + 7-Cyano-7-deazaguanine  (cytosol)
   Genes: REF_streptococcus_equinus_RAST.CDS.1544_mRNA and REF_streptococcus_equinus_RAST.CDS.1544

18. 7-aminomethyl-7-carbaguanine:NADP+ oxidoreductase, EC 1.7.1.13
   2 NADP + Base Q <-> 2 NADPH + 3 H+ + 7-Cyano-7-deazaguanine  (cytosol)
   Genes: REF_streptococcus_equinus_RAST.CDS.1547 and REF_streptococcus_equinus_RAST.CDS.1547_mRNA

Subsystem: Folate biosynthesis